One subsystem of Model Exported from COBRA Toolbox (emilpaulitz/PCM), a genome-scale metabolic model of an organism or community that the file does not name: 4 reactions and 4 genes.

1. Gln synthetase, EC 6.3.1.2
   Adenosine 5-triphosphate + Glutamate + Ammonia + 1.55063 prot_G01241 -> Adenosine 5-diphosphate + Orthophosphate + Glutamine + H+, proton  (chloroplast)
   Genes: ATIshikawa_5G35800
   Rhea 16169, 16170; KEGG R00253; MetaNetX MNXR100024

2. L-glutamate:ferredoxin oxidoreductase (transaminating), EC 1.4.7.1
   alpha-Ketoglutarate, 2-Oxoglutarate + Glutamine + 2 H+, proton + 2 Reduced ferredoxin + 0.30047 prot_G00573 -> 2 Glutamate + 2 Oxidized ferredoxin  (chloroplast)
   Genes: ATIshikawa_2G40420
   KEGG R00021; MetaNetX MNXR100245

3. L-glutamate:ferredoxin oxidoreductase (transaminating), EC 1.4.7.1
   alpha-Ketoglutarate, 2-Oxoglutarate + Glutamine + 2 H+, proton + 2 Reduced ferredoxin + 0.298901 prot_G01245 -> 2 Glutamate + 2 Oxidized ferredoxin  (chloroplast)
   Genes: ATIshikawa_5G12980
   KEGG R00021; MetaNetX MNXR100245

4. L-glutamate:ferredoxin oxidoreductase (transaminating), EC 1.4.7.1
   alpha-Ketoglutarate, 2-Oxoglutarate + Glutamine + 2 H+, proton + 2 Reduced ferredoxin + 0.409594 prot_G01292 -> 2 Glutamate + 2 Oxidized ferredoxin  (chloroplast)
   Genes: ATIshikawa_5G52100
   KEGG R00021; MetaNetX MNXR100245

Subsystem: MetaCyc:ammonia assimilation cycle II